One subsystem of Path2Models BMID000000142715, a genome-scale metabolic model of Desulfitobacterium dehalogenans (strain ATCC 51507 / DSM 9161 / JW/IU-DC1): 1 reaction and 1 gene.
The model assigns no subsystems; reactions are grouped by the KEGG pathway of their KEGG reaction, so a group may be only a fragment of its pathway. Arrows are two-way because the pipeline did not curate directions.

1. UDP-glucose:NAD+ 6-oxidoreductase, EC 1.1.1.22
   H2O + UDP-D-glucose(2-) + 2 NAD(+) <=> 3 H(+) + 2 NADH(2-) + UDP-alpha-D-glucuronate(3-)  (intracellular)
   Genes: Desde_1737

Subsystem: Ascorbate and aldarate metabolism